SRR9220484.asm1 (Gibbons-Lab/2021_microbiome_course_data): Respiratory chain
Organism: an organism or community that the file does not name
3 reactions and 11 genes.
The model file names no subsystems; reactions are grouped by the subsystem or pathway that their identifiers have in BiGG, VMH, KEGG or MetaCyc, so a group may be only a fragment of its pathway.

reaction | equation | compartment | EC | gene rule | PMID
HYDA1 | Hydrogen [extracellular space] + 2 H+ [cytosol] + Menaquinone 6 [cytosol] => 2 H+ [extracellular space] + Menaquinol 6 [cytosol] | several | - | k141_28_61 and k141_28_63 and k141_28_64 | -
NADPHQR | H+ + Menaquinone 6 + NADPH => Menaquinol 6 + NADP+ | cytosol | - | k141_7_233 | -
NDH_1: NDH 1 | 3 H+ [cytosol] + Menaquinone 6 [cytosol] + NADPH [cytosol] => 2 H+ [extracellular space] + Menaquinol 6 [cytosol] + NADP+ [cytosol] | several | - | k141_104_23 and k141_104_24 and k141_104_25 and k141_104_29 and k141_104_33 and k141_104_34 and k141_104_35 | -

Genes: k141_28_61, k141_28_63, k141_28_64, k141_7_233, k141_104_23, k141_104_24, k141_104_25, k141_104_29, k141_104_33, k141_104_34, k141_104_35